One subsystem of 170 (SBRG/bigg_models), a genome-scale metabolic model of an organism or community that the file does not name: 22 reactions and 33 genes.

1. Enolase, EC 4.2.1.11
   D-Glycerate 2-phosphate <-> Phosphoenolpyruvate + H2O  (cytosol)
   Genes: Y75_p2716

2. Pyruvate kinase, EC 2.7.1.40
   H+ + ADP + Phosphoenolpyruvate -> Pyruvate + ATP  (cytosol)
   Genes: Y75_p1830 or Y75_p1651

3. Pyruvate dehydrogenase, EC 1.2.1, 1.2.1.51, 1.2.4.1
   Pyruvate + Nicotinamide adenine dinucleotide + Coenzyme A -> Acetyl-CoA + Nicotinamide adenine dinucleotide - reduced + CO2  (cytosol)
   Genes: Y75_p0111 and Y75_p0112 and Y75_p0113

4. Phosphoenolpyruvate synthase, EC 2.7.9.2
   Pyruvate + H2O + ATP -> Phosphate + 2 H+ + AMP + Phosphoenolpyruvate  (cytosol)
   Genes: Y75_p1677

5. Glucose-1-phosphatase, EC 3.1.3.10
   H2O + D-Glucose 1-phosphate -> Phosphate + D-Glucose  (periplasm)
   Genes: Y75_p0975

6. Phosphoglycerate mutase, EC 5.4.2.1, 5.4.2.11, 5.4.2.12
   D-Glycerate 2-phosphate <-> 3-Phospho-D-glycerate  (cytosol)
   Genes: Y75_p3562 or Y75_p4279 or Y75_p0728

7. Phosphoglycerate kinase, EC 2.7.2.3
   ATP + 3-Phospho-D-glycerate <-> 3-Phospho-D-glyceroyl phosphate + ADP  (cytosol)
   Genes: Y75_p2857

8. Glyceraldehyde-3-phosphate dehydrogenase, EC 1.2.1.12, 1.2.1.59
   Phosphate + Nicotinamide adenine dinucleotide + Glyceraldehyde 3-phosphate <-> H+ + Nicotinamide adenine dinucleotide - reduced + 3-Phospho-D-glyceroyl phosphate  (cytosol)
   Genes: Y75_p1754

9. Fructose 6-phosphate aldolase, EC 4.1.2
   D-Fructose 6-phosphate <-> Dihydroxyacetone + Glyceraldehyde 3-phosphate  (cytosol)
   Genes: Y75_p0798 or Y75_p3241

10. Fructose-bisphosphate aldolase, EC 4.1.2.13
   D-Fructose 1,6-bisphosphate <-> Dihydroxyacetone phosphate + Glyceraldehyde 3-phosphate  (cytosol)
   Genes: Y75_p2059 or Y75_p1748 or Y75_p2856

11. Triose-phosphate isomerase, EC 5.3.1.1
   Dihydroxyacetone phosphate <-> Glyceraldehyde 3-phosphate  (cytosol)
   Genes: Y75_p3268

12. Fructose-bisphosphatase, EC 3.1.3.11
   D-Fructose 1,6-bisphosphate + H2O -> D-Fructose 6-phosphate + Phosphate  (cytosol)
   Genes: Y75_p3262 or Y75_p4117 or Y75_p2861

13. Phosphofructokinase, EC 2.7.1.11
   ATP + D-Fructose 6-phosphate -> D-Fructose 1,6-bisphosphate + ADP + H+  (cytosol)
   Genes: Y75_p3271 or Y75_p1698

14. Glucose-6-phosphate isomerase, EC 5.3.1.9
   D-Glucose 6-phosphate <-> D-Fructose 6-phosphate  (cytosol)
   Genes: Y75_p3912

15. Glucose-6-phosphate phosphatase, EC 3.1.3.58, 3.1.3.9
   D-Glucose 6-phosphate + H2O -> D-Glucose + Phosphate  (cytosol)
   Genes: Y75_p0795

16. Hexokinase (D-glucose:ATP), EC 2.7.1.1, 2.7.1.2
   ATP + D-Glucose -> H+ + ADP + D-Glucose 6-phosphate  (cytosol)
   Genes: Y75_p2355

17. Glucose-1-phosphate adenylyltransferase, EC 2.7.7.27
   H+ + ATP + D-Glucose 1-phosphate -> Diphosphate + ADPglucose  (cytosol)
   Genes: Y75_p3747

18. Glycogen synthase (ADPGlc), EC 2.4.1.21
   ADPglucose -> H+ + ADP + Glycogen  (cytosol)
   Genes: Y75_p3748

19. 1,4-alpha-glucan branching enzyme (glycogen -> bglycogen), EC 2.4.1.18
   Glycogen -> branching glycogen  (cytosol)
   Genes: Y75_p3745

20. Glycogen phosphorylase, EC 2.4.1.1
   branching glycogen + Phosphate -> D-Glucose 1-phosphate  (cytosol)
   Genes: Y75_p3759 or Y75_p3749

21. Glycogen debranching enzyme (bglycogen -> glycogen), EC 2.4.1.18
   branching glycogen -> Glycogen  (cytosol)
   Genes: Y75_p3746

22. Glycogen phosphorylase
   Phosphate + Glycogen -> D-Glucose 1-phosphate  (cytosol)
   Genes: Y75_p3749 or Y75_p3759

Genes: Y75_p2716, Y75_p0798, Y75_p3241, Y75_p2059, Y75_p1748, Y75_p2856, Y75_p3262, Y75_p4117, Y75_p2861, Y75_p0975, Y75_p0795, Y75_p3747, Y75_p1754, Y75_p3745, Y75_p3749, Y75_p3759, Y75_p3748, Y75_p3746, Y75_p2355, Y75_p0111, Y75_p0112, Y75_p0113, Y75_p3271, Y75_p1698, Y75_p3912, Y75_p2857, Y75_p3562, Y75_p4279, Y75_p0728, Y75_p1677, Y75_p1830, Y75_p1651, Y75_p3268

Subsystem: Glycolysis/Gluconeogenesis